A KEGG organism pathway
Organism: Brenneria rubrifaciens (Prokaryotes > Bacteria > Enterobacteria > Brenneria) (part 5 of 9)
The steps and any description are KEGG's general ones. This genome's genes are matched to them by orthology.

[Reaction sequence 52]
Alternative to steps 1-3: Pyruvate <=> Acetyl-CoA. Pyruvate + CoA + NAD+ <=> Acetyl-CoA + CO2 + NADH + H+ (R00209, EC 1.2.1.104). Catalysed by pyruvate dehydrogenase E1 component: aceE; dihydrolipoyl dehydrogenase: lpdA; pyruvate dehydrogenase E2 component (dihydrolipoyllysine-residue acetyltransferase): EH207_03385, EH207_14040. Alternatively: 2 Reduced ferredoxin + Acetyl-CoA + CO2 + 2 H+ <=> 2 Oxidized ferredoxin + Pyruvate + CoA (R01196, EC 1.2.7.1). Catalysed by pyruvate-ferredoxin/flavodoxin oxidoreductase: nifJ (EH207_02955). Alternatively: Pyruvate + CoA + Oxidized flavodoxin <=> Acetyl-CoA + CO2 + Reduced flavodoxin (R10866, EC 1.2.8.1). Catalysed by pyruvate-ferredoxin/flavodoxin oxidoreductase: nifJ.
4. Enzyme N6-(dihydrolipoyl)lysine <=> Enzyme N6-(lipoyl)lysine. Reaction R07618 (lpdA), as in step 6 of reaction sequence 4.

[Reaction sequence 53]
1. D-Glucose 1-phosphate <=> dTDP-glucose. dTTP + D-Glucose 1-phosphate <=> Diphosphate + dTDP-glucose (R02328, EC 2.7.7.24). Catalysed by glucose-1-phosphate thymidylyltransferase: rfbA (EH207_05855).
2. dTDP-glucose <=> dTDP-4-oxo-6-deoxy-D-glucose. dTDP-glucose <=> dTDP-4-oxo-6-deoxy-D-glucose + H2O (R06513, EC 4.2.1.46). Catalysed by dTDP-glucose 4,6-dehydratase: EH207_05850, EH207_16155.
3. dTDP-4-oxo-6-deoxy-D-glucose <=> dTDP-4-dehydro-beta-L-rhamnose (R06514, EC 5.1.3.13). Catalysed by dTDP-4-dehydrorhamnose 3,5-epimerase: rfbC (EH207_05860).
4. dTDP-4-dehydro-beta-L-rhamnose <=> dTDP-L-rhamnose. dTDP-L-rhamnose + NADP+ <=> dTDP-4-dehydro-beta-L-rhamnose + NADPH + H+ (R02777, EC 1.1.1.133). Catalysed by dTDP-4-dehydrorhamnose reductase: rfbD (EH207_05865).

[Reaction sequence 54]
1. Octanoyl-[acp] <=> [Lipoyl-carrier protein E2]-N6-octanoyl-L-lysine. Octanoyl-[acp] + Lipoyl-carrier protein E2 <=> [Lipoyl-carrier protein E2]-N6-octanoyl-L-lysine + Acyl-carrier protein (R12427, EC 2.3.1.181). Catalysed by lipoyl(octanoyl) transferase: lipB (EH207_05270).
2. [Lipoyl-carrier protein E2]-N6-octanoyl-L-lysine <=> Enzyme N6-(dihydrolipoyl)lysine. [Lipoyl-carrier protein E2]-N6-octanoyl-L-lysine + [Fe-S] cluster scaffold protein carrying a [4Fe-4S]2+ cluster + 2 S-Adenosyl-L-methionine + 2 Reduced [2Fe-2S] ferredoxin + 8 H+ <=> Enzyme N6-(dihydrolipoyl)lysine + [Fe-S] cluster scaffold protein + 2 Hydrogen sulfide + 4 Fe2+ + 2 L-Methionine + 2 5'-Deoxyadenosine + 2 Oxidized [2Fe-2S] ferredoxin (R12423, EC 2.8.1.8). Catalysed by lipoyl synthase: lipA (EH207_05265).
3. From the substrate of step 1: Octanoyl-[acp] <=> [Glycine cleavage system H]-N6-octanoyl-L-lysine. Octanoyl-[acp] + Glycine cleavage system H <=> [Glycine cleavage system H]-N6-octanoyl-L-lysine + Acyl-carrier protein (R12428, EC 2.3.1.181). Catalysed by lipoyl(octanoyl) transferase: lipB.
4. [Glycine cleavage system H]-N6-octanoyl-L-lysine <=> Dihydrolipoylprotein. [Glycine cleavage system H]-N6-octanoyl-L-lysine + [Fe-S] cluster scaffold protein carrying a [4Fe-4S]2+ cluster + 2 S-Adenosyl-L-methionine + 2 Reduced [2Fe-2S] ferredoxin + 8 H+ <=> Dihydrolipoylprotein + [Fe-S] cluster scaffold protein + 2 Hydrogen sulfide + 4 Fe2+ + 2 L-Methionine + 2 5'-Deoxyadenosine + 2 Oxidized [2Fe-2S] ferredoxin (R12424, EC 2.8.1.8). Catalysed by lipoyl synthase: lipA.

[Reaction sequence 55]
1. GMP <=> Guanosine. GMP + H2O <=> Guanosine + Orthophosphate (R01227, EC 3.1.3.5, 3.1.3.-). Catalysed by 5'-nucleotidase / UDP-sugar diphosphatase: EH207_04905; GMP/IMP 5'-nucleotidase: EH207_00405.
2. Guanosine <=> Guanine. Guanosine + Orthophosphate <=> Guanine + alpha-D-Ribose 1-phosphate (R02147, EC 2.4.2.1). Catalysed by purine-nucleoside phosphorylase: deoD; purine-nucleoside/S-methyl-5'-thioadenosine phosphorylase / adenosine deaminase: pgeF; purine/pyrimidine-nucleoside phosphorylase: EH207_04480.
3. Guanine <=> Xanthine. Guanine + H2O <=> Xanthine + Ammonia (R01676, EC 3.5.4.3). Catalysed by guanine deaminase: guaD (EH207_15820).
4. Xanthine <=> Urate. Reaction R02103 (xdhA, xdhB), as in step 7 of reaction sequence 33.

[Reaction sequence 56]
1. L-Lysine <=> N6-Hydroxy-L-lysine. L-Lysine + Oxygen + NADPH + H+ <=> N6-Hydroxy-L-lysine + NADP+ + H2O (R00448, EC 1.14.13.59). Catalysed by lysine N6-hydroxylase: EH207_14280.
2. N6-Hydroxy-L-lysine <=> N6-Acetyl-N6-hydroxy-L-lysine. Acetyl-CoA + N6-Hydroxy-L-lysine <=> CoA + N6-Acetyl-N6-hydroxy-L-lysine (R03168, EC 2.3.1.102). Catalysed by acetyl CoA:N6-hydroxylysine acetyl transferase: EH207_14270.
3. N6-Acetyl-N6-hydroxy-L-lysine + Citrate <=> N2-Citryl-N6-acetyl-N6-hydroxy-L-lysine. Citrate + N6-Acetyl-N6-hydroxy-L-lysine + ATP <=> N2-Citryl-N6-acetyl-N6-hydroxy-L-lysine + AMP + Diphosphate (R10090, EC 6.3.2.38). Catalysed by N2-citryl-N6-acetyl-N6-hydroxylysine synthase: EH207_14265.
4. N2-Citryl-N6-acetyl-N6-hydroxy-L-lysine <=> Aerobactin. N2-Citryl-N6-acetyl-N6-hydroxy-L-lysine + N6-Acetyl-N6-hydroxy-L-lysine + ATP <=> Aerobactin + AMP + Diphosphate (R10091, EC 6.3.2.39). Catalysed by aerobactin synthase: EH207_14275.

[Reaction sequence 57]
1. D-Glucose 1-phosphate <=> dTDP-glucose. Reaction R02328 (rfbA), as in step 1 of reaction sequence 53.
2. dTDP-glucose <=> dTDP-4-oxo-6-deoxy-D-glucose. Reaction R06513 (EH207_05850, EH207_16155), as in step 2 of reaction sequence 53.
3. dTDP-4-oxo-6-deoxy-D-glucose <=> dTDP-4-amino-4,6-dideoxy-D-galactose. dTDP-4-amino-4,6-dideoxy-D-galactose + 2-Oxoglutarate <=> dTDP-4-oxo-6-deoxy-D-glucose + L-Glutamate (R04438, EC 2.6.1.59). Catalysed by dTDP-4-amino-4,6-dideoxygalactose transaminase: EH207_16145.
4. dTDP-4-amino-4,6-dideoxy-D-galactose <=> dTDP-4-acetamido-4,6-dideoxy-alpha-D-galactose. Acetyl-CoA + dTDP-4-amino-4,6-dideoxy-D-galactose <=> CoA + dTDP-4-acetamido-4,6-dideoxy-alpha-D-galactose (R10142, EC 2.3.1.210). Catalysed by dTDP-4-amino-4,6-dideoxy-D-galactose acyltransferase: EH207_16150.

[Reaction sequence 58]
1. 3-Phospho-D-glycerate <=> 3-Phosphonooxypyruvate. 3-Phospho-D-glycerate + NAD+ <=> 3-Phosphonooxypyruvate + NADH + H+ (R01513, EC 1.1.1.95). Catalysed by D-3-phosphoglycerate dehydrogenase / 2-oxoglutarate reductase: EH207_14615.
2. 3-Phosphonooxypyruvate <=> O-Phospho-L-serine. O-Phospho-L-serine + 2-Oxoglutarate <=> 3-Phosphonooxypyruvate + L-Glutamate (R04173, EC 2.6.1.52). Catalysed by phosphoserine aminotransferase: serC.
3. O-Phospho-L-serine <=> L-Serine. O-Phospho-L-serine + H2O <=> L-Serine + Orthophosphate (R00582, EC 3.1.3.3). Catalysed by phosphoserine phosphatase: EH207_01745.

[Reaction sequence 59]
1. Chorismate <=> Prephenate (R01715, EC 5.4.99.5). Catalysed by chorismate mutase: EH207_12545; chorismate mutase / prephenate dehydratase: EH207_04035; chorismate mutase / prephenate dehydrogenase: EH207_04030.
2. Prephenate <=> Phenylpyruvate. Prephenate <=> Phenylpyruvate + H2O + CO2 (R01373, EC 4.2.1.51, 4.2.1.91). Catalysed by cyclohexadienyl dehydratase: EH207_13945; chorismate mutase / prephenate dehydratase: EH207_04035.
3. Phenylpyruvate <=> L-Phenylalanine. L-Phenylalanine + 2-Oxoglutarate <=> Phenylpyruvate + L-Glutamate (R00694, EC 2.6.1.1, 2.6.1.57, 2.6.1.9). Catalysed by aspartate aminotransferase: EH207_14835; aspartate aminotransferase: EH207_09935; histidinol-phosphate aminotransferase: EH207_10095, EH207_10950; aromatic-amino-acid transaminase: EH207_13965.

[Reaction sequence 60]
1. Chorismate <=> Prephenate. Reaction R01715 (EH207_12545, EH207_04035, EH207_04030), as in step 1 of reaction sequence 59.
2. Prephenate <=> 3-(4-Hydroxyphenyl)pyruvate. Prephenate + NAD+ <=> 3-(4-Hydroxyphenyl)pyruvate + CO2 + NADH + H+ (R01728, EC 1.3.1.12). Catalysed by chorismate mutase / prephenate dehydrogenase: EH207_04030.
3. 3-(4-Hydroxyphenyl)pyruvate <=> L-Tyrosine. L-Tyrosine + 2-Oxoglutarate <=> 3-(4-Hydroxyphenyl)pyruvate + L-Glutamate (R00734, EC 2.6.1.1, 2.6.1.57, 2.6.1.9). Catalysed by aspartate aminotransferase: EH207_14835; aspartate aminotransferase: EH207_09935; histidinol-phosphate aminotransferase: EH207_10095, EH207_10950; aromatic-amino-acid transaminase: EH207_13965.

[Reaction sequence 61]
1. L-Glutamate <=> L-Glutamyl 5-phosphate. ATP + L-Glutamate <=> ADP + L-Glutamyl 5-phosphate (R00239, EC 2.7.2.11). Catalysed by glutamate 5-kinase: EH207_04315.
2. L-Glutamyl 5-phosphate <=> L-Glutamate 5-semialdehyde. L-Glutamate 5-semialdehyde + Orthophosphate + NADP+ <=> L-Glutamyl 5-phosphate + NADPH + H+ (R03313, EC 1.2.1.41). Catalysed by glutamate-5-semialdehyde dehydrogenase: proA (EH207_04320).
3. L-Glutamate 5-semialdehyde <=> (S)-1-Pyrroline-5-carboxylate. L-Glutamate 5-semialdehyde <=> (S)-1-Pyrroline-5-carboxylate + H2O (R03314). Non-enzymatic.
4. (S)-1-Pyrroline-5-carboxylate <=> L-Proline. L-Proline + NADP+ <=> (S)-1-Pyrroline-5-carboxylate + NADPH + H+ (R01251, EC 1.5.1.2). Catalysed by pyrroline-5-carboxylate reductase: EH207_11225, EH207_13850.

[Reaction sequence 62]
1. Choline <=> Betaine aldehyde. Choline + Acceptor <=> Betaine aldehyde + Reduced acceptor (R01025, EC 1.1.99.1). Catalysed by choline dehydrogenase: betA (EH207_06980).
2. Betaine aldehyde <=> Betaine. Betaine aldehyde + NAD+ + H2O <=> Betaine + NADH + 2 H+ (R02565, EC 1.2.1.8). Catalysed by betaine-aldehyde dehydrogenase: EH207_06975. Alternatively: Betaine aldehyde + NADP+ + H2O <=> Betaine + NADPH + 2 H+ (R02566, EC 1.2.1.8). Catalysed by betaine-aldehyde dehydrogenase: EH207_06975.

[Reaction sequence 63]
1. Phosphatidate <=> CDP-diacylglycerol. CTP + Phosphatidate <=> Diphosphate + CDP-diacylglycerol (R01799, EC 2.7.7.41). Catalysed by phosphatidate cytidylyltransferase: EH207_03775.
2. CDP-diacylglycerol <=> Phosphatidylserine. CDP-diacylglycerol + L-Serine <=> CMP + Phosphatidylserine (R01800, EC 2.7.8.8). Catalysed by CDP-diacylglycerol---serine O-phosphatidyltransferase: EH207_04115.
3. Phosphatidylserine <=> Phosphatidylethanolamine. Phosphatidylserine <=> Phosphatidylethanolamine + CO2 (R02055, EC 4.1.1.65). Catalysed by phosphatidylserine decarboxylase: psd (EH207_15015).

[Reaction sequence 64]
1. Carbamoyl phosphate + L-Ornithine <=> L-Citrulline. Carbamoyl phosphate + L-Ornithine <=> Orthophosphate + L-Citrulline (R01398, EC 2.1.3.3). Catalysed by ornithine carbamoyltransferase: argF (EH207_01475).
2. L-Citrulline + L-Aspartate <=> N-(L-Arginino)succinate. ATP + L-Citrulline + L-Aspartate <=> AMP + Diphosphate + N-(L-Arginino)succinate (R01954, EC 6.3.4.5). Catalysed by argininosuccinate synthase: EH207_15585.
3. N-(L-Arginino)succinate <=> L-Arginine + Fumarate. N-(L-Arginino)succinate <=> Fumarate + L-Arginine (R01086, EC 4.3.2.1). Catalysed by argininosuccinate lyase: EH207_15220.

[Reaction sequence 65]
1. L-Serine <=> O-Acetyl-L-serine. L-Serine + Acetyl-CoA <=> O-Acetyl-L-serine + CoA (R00586, EC 2.3.1.30). Catalysed by serine O-acetyltransferase: EH207_15295.
2. O-Acetyl-L-serine + Hydrogen sulfide <=> L-Cysteine. O-Acetyl-L-serine + Hydrogen sulfide <=> L-Cysteine + Acetate (R00897, EC 2.5.1.47). Catalysed by cysteine synthase: cysK (EH207_03240).

[Reaction sequence 66 (genes listed for only part of it)]
1. Dimethylallyl diphosphate + Isopentenyl diphosphate <=> Geranyl diphosphate. Dimethylallyl diphosphate + Isopentenyl diphosphate <=> Diphosphate + Geranyl diphosphate (R01658, EC 2.5.1.1). Catalysed by farnesyl diphosphate synthase: EH207_04650.
2. Geranyl diphosphate + Isopentenyl diphosphate <=> trans,trans-Farnesyl diphosphate. Geranyl diphosphate + Isopentenyl diphosphate <=> Diphosphate + trans,trans-Farnesyl diphosphate (R02003, EC 2.5.1.10). Catalysed by farnesyl diphosphate synthase: EH207_04650.
3. trans,trans-Farnesyl diphosphate + Isopentenyl diphosphate <=> Geranylgeranyl diphosphate. Reaction R02061. No gene is listed for this step.

[Reaction sequence 67]
1. L-Serine + L-Homocysteine <=> L-Cystathionine. L-Serine + L-Homocysteine <=> L-Cystathionine + H2O (R01290, EC 4.2.1.22). Catalysed by cystathionine beta-synthase: EH207_11590.
2. L-Cystathionine <=> L-Cysteine. L-Cystathionine + H2O <=> L-Cysteine + Ammonia + 2-Oxobutanoate (R01001, EC 4.4.1.1). Catalysed by cystathionine gamma-lyase: EH207_11595.

[Reaction sequence 68]
1. L-Glutamate <=> gamma-L-Glutamyl-L-cysteine. ATP + L-Glutamate + L-Cysteine <=> ADP + Orthophosphate + gamma-L-Glutamyl-L-cysteine (R00894, EC 6.3.2.2). Catalysed by glutamate---cysteine ligase: EH207_03970.
2. gamma-L-Glutamyl-L-cysteine <=> Glutathione. ATP + gamma-L-Glutamyl-L-cysteine + Glycine <=> ADP + Orthophosphate + Glutathione (R00497, EC 6.3.2.3). Catalysed by glutathione synthase: EH207_14710.

[Reaction sequence 69]
1. Acetyl-CoA <=> Acetyl phosphate. Acetyl-CoA + Orthophosphate <=> CoA + Acetyl phosphate (R00230, EC 2.3.1.8). Catalysed by phosphate acetyltransferase: EH207_11860.
2. Acetyl phosphate <=> Acetate. ATP + Acetate <=> ADP + Acetyl phosphate (R00315, EC 2.7.2.1). Catalysed by acetate kinase: EH207_11855.

[Reaction sequence 70]
1. L-Proline <=> (S)-1-Pyrroline-5-carboxylate. L-Proline + Quinone <=> (S)-1-Pyrroline-5-carboxylate + Hydroquinone (R01253, EC 1.5.5.2). Catalysed by RHH-type transcriptional regulator, proline utilization regulon repressor / proline dehydrogenase / delta 1-pyrroline-5-carboxylate dehydrogenase: EH207_16210.
2. (S)-1-Pyrroline-5-carboxylate <=> L-Glutamate 5-semialdehyde. L-Glutamate 5-semialdehyde <=> (S)-1-Pyrroline-5-carboxylate + H2O (R03314). Non-enzymatic.
3. L-Glutamate 5-semialdehyde <=> L-Glutamate. L-Glutamate 5-semialdehyde + NADP+ + H2O <=> L-Glutamate + NADPH + H+ (R13148, EC 1.2.1.88). Catalysed by RHH-type transcriptional regulator, proline utilization regulon repressor / proline dehydrogenase / delta 1-pyrroline-5-carboxylate dehydrogenase: EH207_16210.

[Reaction sequence 71]
1. UDP-N-acetyl-alpha-D-glucosamine <=> UDP-N-acetyl-D-mannosamine (R00420, EC 5.1.3.14). Catalysed by UDP-N-acetylglucosamine 2-epimerase (non-hydrolysing): EH207_12660, EH207_16165.
2. UDP-N-acetyl-D-mannosamine <=> UDP-N-acetyl-D-mannosaminouronate. UDP-N-acetyl-D-mannosamine + 2 NAD+ + H2O <=> UDP-N-acetyl-D-mannosaminouronate + 2 NADH + 2 H+ (R03317, EC 1.1.1.336). Catalysed by UDP-N-acetyl-D-mannosaminuronic acid dehydrogenase: EH207_16160.

[Reaction sequence 72]
1. Uroporphyrinogen III <=> Precorrin 2. Reaction R03194 (cobA, EH207_16060), as in step 6 of reaction sequence 23.
2. Precorrin 2 <=> Sirohydrochlorin. Reaction R03947 (cobA), as in step 7 of reaction sequence 23.
3. Sirohydrochlorin <=> Cobalt-sirohydrochlorin. Sirohydrochlorin + Cobalt ion <=> Cobalt-sirohydrochlorin + 2 H+ (R05807, EC 4.99.1.3). Catalysed by sirohydrochlorin cobaltochelatase: EH207_06515.
4. Cobalt-sirohydrochlorin <=> Cobalt-factor III. Cobalt-sirohydrochlorin + S-Adenosyl-L-methionine <=> Cobalt-factor III + S-Adenosyl-L-homocysteine (R05808, EC 2.1.1.151). Catalysed by precorrin-2/cobalt-factor-2 C20-methyltransferase: EH207_06520.
5. Cobalt-factor III <=> Cobalt-precorrin 4. S-Adenosyl-L-methionine + Cobalt-factor III + Reduced acceptor <=> S-Adenosyl-L-homocysteine + Cobalt-precorrin 4 + Acceptor (R11580, EC 2.1.1.272). Catalysed by precorrin-3B C17-methyltransferase / cobalt-factor III methyltransferase: EH207_06505.
6. Cobalt-precorrin 4 <=> Cobalt-precorrin 5A. Cobalt-precorrin 4 + S-Adenosyl-L-methionine <=> Cobalt-precorrin 5A + S-Adenosyl-L-homocysteine (R05810, EC 2.1.1.271). Catalysed by precorrin-4/cobalt-precorrin-4 C11-methyltransferase: EH207_06495.
7. Cobalt-precorrin 5A <=> Cobalt-precorrin 5B. Cobalt-precorrin 5A + H2O <=> Cobalt-precorrin 5B + Acetaldehyde (R07772, EC 3.7.1.12). Catalysed by cobalt-precorrin 5A hydrolase: cbiG (EH207_06500).
8. Cobalt-precorrin 5B <=> Cobalt-precorrin 6. Cobalt-precorrin 5B + S-Adenosyl-L-methionine <=> Cobalt-precorrin 6 + S-Adenosyl-L-homocysteine (R07773, EC 2.1.1.195). Catalysed by cobalt-precorrin-5B (C1)-methyltransferase: EH207_06480.
9. Cobalt-precorrin 6 <=> Cobalt-dihydro-precorrin 6. Cobalt-precorrin 6 + NADH + H+ <=> Cobalt-dihydro-precorrin 6 + NAD+ (R05812, EC 1.3.1.106). Catalysed by precorrin-6A/cobalt-precorrin-6A reductase: EH207_06510.
10. Cobalt-dihydro-precorrin 6 <=> Cobalt-precorrin 7. Cobalt-dihydro-precorrin 6 + S-Adenosyl-L-methionine <=> Cobalt-precorrin 7 + S-Adenosyl-L-homocysteine + CO2 (R07774, EC 2.1.1.196). Catalysed by cobalt-precorrin-6B (C15)-methyltransferase: EH207_06490.
11. Cobalt-precorrin 7 <=> Cobalt-precorrin 8. Cobalt-precorrin 7 + S-Adenosyl-L-methionine <=> Cobalt-precorrin 8 + S-Adenosyl-L-homocysteine (R07775, EC 2.1.1.289). Catalysed by cobalt-precorrin-7 (C5)-methyltransferase: EH207_06485.
12. Cobalt-precorrin 8 <=> Cobyrinate (R05814, EC 5.4.99.60). Catalysed by precorrin-8X/cobalt-precorrin-8 methylmutase: EH207_06475.
13. Cobyrinate <=> Cob(II)yrinate a,c diamide. Cobyrinate + 2 L-Glutamine + 2 ATP + 2 H2O <=> Cob(II)yrinate a,c diamide + 2 L-Glutamate + 2 ADP + 2 Orthophosphate (R05815, EC 6.3.5.11). Catalysed by cobyrinic acid a,c-diamide synthase: EH207_06465.

[Reaction sequence 73 (genes listed for only part of it)]
1. Acetyl-CoA <=> Pyruvate. Reaction R01196 (nifJ), as in the alternative to steps 1-3 of reaction sequence 52. Alternatively: Reaction R10866 (nifJ), as in the alternative to steps 1-3 of reaction sequence 52.
2. Pyruvate <=> Phosphoenolpyruvate. ATP + Pyruvate + H2O <=> AMP + Phosphoenolpyruvate + Orthophosphate (R00199, EC 2.7.9.2). Catalysed by pyruvate, water dikinase: EH207_07405.
3. Phosphoenolpyruvate <=> Oxaloacetate. Orthophosphate + Oxaloacetate <=> H2O + Phosphoenolpyruvate + CO2 (R00345, EC 4.1.1.31). Catalysed by phosphoenolpyruvate carboxylase: EH207_15245.
4. Oxaloacetate <=> (S)-Malate. Reaction R00342 (EH207_02320), as in step 10 of reaction sequence 4.
5. (S)-Malate <=> Fumarate. Reaction R01082 (EH207_03265, fumC), as in step 9 of reaction sequence 4.
6. Fumarate <=> Succinate. Reaction R02164 (EH207_05570, EH207_05575, EH207_05560, EH207_05565, EH207_15030, EH207_15035, frdC, frdD), as in step 8 of reaction sequence 4. Alternatively: Succinate + NAD+ <=> Fumarate + NADH + H+ (R00402, EC 1.3.1.6). Catalysed by fumarate reductase (NADH): EH207_08070.
7. Succinate <=> Succinyl-CoA. Reaction R00405 (sucD, EH207_05590), as in step 7 of reaction sequence 4.
8. Succinyl-CoA <=> 2-Oxoglutarate. Reaction R01197. No gene is listed for this step.
9. 2-Oxoglutarate <=> Isocitrate. Reaction R00267 (EH207_09555), as in step 3 of reaction sequence 4.
10. Isocitrate <=> cis-Aconitate. Reaction R01900 (acnB, acnA), as in step 2 of reaction sequence 4.
11. cis-Aconitate <=> Citrate. Reaction R01325 (acnB, acnA), as in step 2 of reaction sequence 4.
12. Citrate <=> (3S)-Citryl-CoA. Reaction R01322. No gene is listed for this step.
13. (3S)-Citryl-CoA <=> Oxaloacetate + Acetyl-CoA. Reaction R00354. No gene is listed for this step.

[Reaction sequence 74 (genes listed for only part of it)]
1. CO2 + D-Ribulose 1,5-bisphosphate <=> 3-Phospho-D-glycerate. Reaction R00024. No gene is listed for this step.
2. 3-Phospho-D-glycerate <=> 3-Phospho-D-glyceroyl phosphate. Reaction R01512 (EH207_14655), as in step 4 of reaction sequence 22.
3. 3-Phospho-D-glyceroyl phosphate <=> D-Glyceraldehyde 3-phosphate. Reaction R01061 (EH207_09205), as in step 5 of reaction sequence 22.
4. D-Glyceraldehyde 3-phosphate <=> Glycerone phosphate. Reaction R01015 (EH207_16740), as in step 6 of reaction sequence 22.
5. D-Glyceraldehyde 3-phosphate + Glycerone phosphate <=> D-Fructose 1,6-bisphosphate. Reaction R01068 (EH207_01315, EH207_01320, EH207_14650), as in step 7 of reaction sequence 22.
6. D-Fructose 1,6-bisphosphate <=> D-Fructose 6-phosphate. Reaction R00762 (glpX, EH207_14725), as in step 8 of reaction sequence 22.
7. D-Fructose 6-phosphate + D-Glyceraldehyde 3-phosphate <=> D-Erythrose 4-phosphate + D-Xylulose 5-phosphate. Reaction R01067 (tkt), as in step 8 of reaction sequence 6.
8. D-Erythrose 4-phosphate + Glycerone phosphate <=> Sedoheptulose 1,7-bisphosphate. Sedoheptulose 1,7-bisphosphate <=> Glycerone phosphate + D-Erythrose 4-phosphate (R01829, EC 4.1.2.13). Catalysed by fructose-bisphosphate aldolase, class II: EH207_01315, EH207_01320, EH207_14650.
9. From the product of step 7: D-Erythrose 4-phosphate + D-Fructose 6-phosphate <=> Sedoheptulose 7-phosphate + D-Glyceraldehyde 3-phosphate. Reaction R08575 (tal), as in step 7 of reaction sequence 6.
10. From the product of step 8: Sedoheptulose 1,7-bisphosphate <=> Sedoheptulose 7-phosphate. Reaction R01845. No gene is listed for this step.
11. Sedoheptulose 7-phosphate + D-Glyceraldehyde 3-phosphate <=> D-Ribose 5-phosphate + D-Xylulose 5-phosphate. Reaction R01641 (tkt), as in step 6 of reaction sequence 6.
12. D-Ribose 5-phosphate <=> D-Ribulose 5-phosphate. Reaction R01056 (rpiA, rpiB), as in step 5 of reaction sequence 6.
13. From the product of step 11: D-Xylulose 5-phosphate <=> D-Ribulose 5-phosphate. Reaction R01529 (EH207_00475, rpe), as in step 4 of reaction sequence 6.
14. D-Ribulose 5-phosphate <=> D-Ribulose 1,5-bisphosphate. ATP + D-Ribulose 5-phosphate <=> ADP + D-Ribulose 1,5-bisphosphate (R01523, EC 2.7.1.19). Catalysed by phosphoribulokinase: EH207_00535.

[Reaction sequence 75 (genes listed for only part of it)]
1. alpha-D-Glucose <=> alpha-D-Glucose 6-phosphate. Reaction R01786 or R02189 or R09085. No gene is listed for this step.
2. alpha-D-Glucose 6-phosphate <=> D-Fructose 6-phosphate. Reaction R13199 (EH207_15070), as in step 9 of reaction sequence 6.
3. D-Fructose 6-phosphate <=> D-Fructose 1,6-bisphosphate. ATP + D-Fructose 6-phosphate <=> ADP + D-Fructose 1,6-bisphosphate (R00756, EC 2.7.1.11). Catalysed by 6-phosphofructokinase 1: pfkA (EH207_16765).
4. D-Fructose 1,6-bisphosphate <=> Glycerone phosphate + D-Glyceraldehyde 3-phosphate. Reaction R01068 (EH207_01315, EH207_01320, EH207_14650), as in step 7 of reaction sequence 22.
5. Glycerone phosphate <=> D-Glyceraldehyde 3-phosphate. Reaction R01015 (EH207_16740), as in step 6 of reaction sequence 22.
6. D-Glyceraldehyde 3-phosphate <=> 3-Phospho-D-glyceroyl phosphate. Reaction R01061 (EH207_09205), as in step 5 of reaction sequence 22.
7. 3-Phospho-D-glyceroyl phosphate <=> 3-Phospho-D-glycerate. Reaction R01512 (EH207_14655), as in step 4 of reaction sequence 22.
8. 3-Phospho-D-glycerate <=> 2-Phospho-D-glycerate. Reaction R01518 (EH207_05690, gpmB), as in step 3 of reaction sequence 22.
9. 2-Phospho-D-glycerate <=> Phosphoenolpyruvate. Reaction R00658 (EH207_13565), as in step 2 of reaction sequence 22.
10. Phosphoenolpyruvate <=> Pyruvate. ATP + Pyruvate <=> ADP + Phosphoenolpyruvate (R00200, EC 2.7.1.40). Catalysed by pyruvate kinase: pykF (EH207_07480), pyk (EH207_09710).

[Reaction sequence 76 (genes listed for only part of it)]
1. Uroporphyrinogen III <=> Precorrin 2. Reaction R03194 (cobA, EH207_16060), as in step 6 of reaction sequence 23.
2. Precorrin 2 <=> Precorrin 3A. S-Adenosyl-L-methionine + Precorrin 2 <=> S-Adenosyl-L-homocysteine + Precorrin 3A + H+ (R03948, EC 2.1.1.130). Catalysed by precorrin-2/cobalt-factor-2 C20-methyltransferase: EH207_06520.
3. Precorrin 3A <=> Precorrin 3B. Reaction R05217. No gene is listed for this step.
4. Precorrin 3B <=> Precorrin 4. S-Adenosyl-L-methionine + Precorrin 3B <=> S-Adenosyl-L-homocysteine + Precorrin 4 (R05180, EC 2.1.1.131). Catalysed by precorrin-3B C17-methyltransferase / cobalt-factor III methyltransferase: EH207_06505.
5. Precorrin 4 <=> Precorrin 5. S-Adenosyl-L-methionine + Precorrin 4 <=> S-Adenosyl-L-homocysteine + Precorrin 5 (R05181, EC 2.1.1.133). Catalysed by precorrin-4/cobalt-precorrin-4 C11-methyltransferase: EH207_06495.
6. Precorrin 5 <=> Precorrin 6X. Reaction R05219. No gene is listed for this step.
7. Precorrin 6X <=> Precorrin 6Y. Precorrin 6Y + NADP+ <=> Precorrin 6X + NADPH + H+ (R05150, EC 1.3.1.54). Catalysed by precorrin-6A/cobalt-precorrin-6A reductase: EH207_06510.
8. Precorrin 6Y <=> Precorrin 8X. Reaction R05149. No gene is listed for this step.
9. Precorrin 8X <=> Hydrogenobyrinate (R05177, EC 5.4.99.61). Catalysed by precorrin-8X/cobalt-precorrin-8 methylmutase: EH207_06475.
10. Hydrogenobyrinate <=> Hydrogenobyrinate a,c diamide. Hydrogenobyrinate + 2 L-Glutamine + 2 ATP + 2 H2O <=> Hydrogenobyrinate a,c diamide + 2 Orthophosphate + 2 L-Glutamate + 2 ADP (R05224, EC 6.3.5.9). Catalysed by cobyrinic acid a,c-diamide synthase: EH207_06465.
11. Hydrogenobyrinate a,c diamide <=> Cob(II)yrinate a,c diamide. Reaction R05227. No gene is listed for this step.

[Reaction sequence 77 (genes listed for only part of it)]
1. Glycine <=> L-Serine. 5,10-Methylenetetrahydrofolate + Glycine + H2O <=> Tetrahydrofolate + L-Serine (R00945, EC 2.1.2.1). Catalysed by glycine hydroxymethyltransferase: EH207_12925.
2. L-Serine <=> Hydroxypyruvate. Reaction R00588. No gene is listed for this step.
3. Hydroxypyruvate <=> D-Glycerate. D-Glycerate + NAD+ <=> Hydroxypyruvate + NADH + H+ (R01388, EC 1.1.1.29, 1.1.1.81). Catalysed by glycerate dehydrogenase: EH207_10480; glyoxylate/hydroxypyruvate/2-ketogluconate reductase: ghrB (EH207_15680).
4. D-Glycerate <=> 2-Phospho-D-glycerate. D-Glycerate + ATP <=> 2-Phospho-D-glycerate + ADP (R08572, EC 2.7.1.165). Catalysed by glycerate 2-kinase: EH207_13595.
5. 2-Phospho-D-glycerate <=> Phosphoenolpyruvate. Reaction R00658 (EH207_13565), as in step 2 of reaction sequence 22.
6. Phosphoenolpyruvate <=> Oxaloacetate. Reaction R00345 (EH207_15245), as in step 3 of reaction sequence 73.
7. Oxaloacetate <=> (S)-Malate. Reaction R00342 (EH207_02320), as in step 10 of reaction sequence 4.
8. (S)-Malate <=> L-Malyl-CoA. Reaction R01256. No gene is listed for this step.
9. L-Malyl-CoA <=> Glyoxylate. Reaction R00473. No gene is listed for this step.
10. Glyoxylate <=> Glycine. Reaction R00588. No gene is listed for this step.

[Reaction sequence 78 (genes listed for only part of it)]
1. Xanthine <=> Urate. Reaction R02103 (xdhA, xdhB), as in step 7 of reaction sequence 33.
2. Urate <=> 5-Hydroxyisourate. Urate + NADH + H+ + Oxygen <=> 5-Hydroxyisourate + NAD+ + H2O (R09514, EC 1.14.13.113). Catalysed by FAD-dependent urate hydroxylase: hpxO (EH207_15855).
3. 5-Hydroxyisourate <=> 5-Hydroxy-2-oxo-4-ureido-2,5-dihydro-1H-imidazole-5-carboxylate. 5-Hydroxyisourate + H2O <=> 5-Hydroxy-2-oxo-4-ureido-2,5-dihydro-1H-imidazole-5-carboxylate (R06601, EC 3.5.2.17). Catalysed by 5-hydroxyisourate hydrolase: uraH (EH207_15865).
4. 5-Hydroxy-2-oxo-4-ureido-2,5-dihydro-1H-imidazole-5-carboxylate <=> (S)-Allantoin. 5-Hydroxy-2-oxo-4-ureido-2,5-dihydro-1H-imidazole-5-carboxylate <=> (S)-Allantoin + CO2 (R06604, EC 4.1.1.97). Catalysed by 2-oxo-4-hydroxy-4-carboxy-5-ureidoimidazoline decarboxylase: uraD (EH207_15860).
5. (S)-Allantoin <=> Allantoate. (S)-Allantoin + H2O <=> Allantoate (R02425, EC 3.5.2.5). Catalysed by allantoinase: puuE (EH207_02745).
6. Allantoate <=> Urea. Reaction R02422. No gene is listed for this step.

[Reaction sequence 79]
1. Ascorbate <=> L-Ascorbate 6-phosphate. Protein N(pi)-phospho-L-histidine + Ascorbate <=> Protein histidine + L-Ascorbate 6-phosphate (R07671, EC 2.7.1.194). Catalysed by ascorbate PTS system EIIA or EIIAB component: EH207_15800; ascorbate PTS system EIIB component: EH207_15795.
2. L-Ascorbate 6-phosphate <=> 3-Dehydro-L-gulonate 6-phosphate. L-Ascorbate 6-phosphate + H2O <=> 3-Dehydro-L-gulonate 6-phosphate (R07677, EC 3.1.1.-). Catalysed by L-ascorbate 6-phosphate lactonase: EH207_15785.
3. 3-Dehydro-L-gulonate 6-phosphate <=> L-Xylulose 5-phosphate. 3-Dehydro-L-gulonate 6-phosphate + H+ <=> L-Xylulose 5-phosphate + CO2 (R07125, EC 4.1.1.85). Catalysed by 3-dehydro-L-gulonate-6-phosphate decarboxylase: EH207_15805.
4. L-Xylulose 5-phosphate <=> L-Ribulose 5-phosphate. L-Ribulose 5-phosphate <=> L-Xylulose 5-phosphate (R03244, EC 5.1.3.22). Catalysed by L-ribulose-5-phosphate 3-epimerase: EH207_15810.

This pathway is Metabolic pathways - Brenneria rubrifaciens.
KEGG pathway brb01100
